De Novo Triacylglycerol Biosynthesis TG(19:0/a-25:0/i-24:0) (SMP0101707, PW102747)

Organism: Mus musculus
Category: Metabolic
Propagated by homology from PW034406

Summary
A triglyceride (TG, triacylglycerol, TAG, or triacylglyceride) is an ester derived from glycerol and three fatty acids. Triglycerides are the main constituents of body fat in humans and other animals, as well as vegetable fat. They are also present in the blood to enable the bidirectional transference of adipose fat and blood glucose from the liver, and are a major component of human skin oils (Wikipedia). De novo biosynthesis of triglycerides is also known as the phosphatidic acid pathway, and it is mainly associated with the liver and adipose tissue. All membrane-localized enzymes are coloured dark green in the image. First, dihydroxyacetone phosphate (or glycerone phosphate) from glycolysis is used by the cytosolic enzyme glycerol-3-phosphate dehydrogenase [NAD(+)] to synthesize sn-glycerol 3-phosphate. Second, the mitochondrial outer membrane enzyme glycerol-3-phosphate acyltransferase esterifies an acyl-group to the sn-1 position of sn-glycerol 3-phosphate to form 1-acyl-sn-glycerol 3-phosphate (lysophosphatidic acid or LPA). The next three steps are localized to the endoplasmic reticulum membrane. The enzyme 1-acyl-sn-glycerol-3-phosphate acyltransferase converts LPA into phosphatidic acid (1,2-diacyl-sn-glycerol 3-phosphate) by esterifying an acyl-group to the sn-2 position of the glycerol backbone. Next, magnesium-dependent phosphatidate phosphatase catalyzes the conversion of phosphatidic acid into diacylglycerol. Last, the enzyme diacylglycerol O-acyltransferase synthesizes triacylglycerol from diacylglycerol and a fatty acyl-CoA.

Reactions and transport
1. NADH + Dihydroxyacetone phosphate + Hydrogen Ion => NAD + Glycerol 3-phosphate; catalysed by Glycerol-3-phosphate dehydrogenase [NAD(+)], cytoplasmic (Gpd1)
2. Nonadecanoyl-CoA + Glycerol 3-phosphate => Coenzyme A + LPA(19:0/0:0); catalysed by Glycerol-3-phosphate acyltransferase 1, mitochondrial (Gpam)
3. Transport: LPA(19:0/0:0) [Mitochondrial Outer Membrane] => LPA(19:0/0:0) [Endoplasmic Reticulum Membrane]
4. Anteisopentacosanoyl-CoA + LPA(19:0/0:0) => Coenzyme A + PA(19:0/a-25:0); catalysed by 1-acyl-sn-glycerol-3-phosphate acyltransferase beta (Agpat2)
5. Water + PA(19:0/a-25:0) => DG(19:0/a-25:0/0:0) + Phosphate; catalysed by Phosphatidate phosphatase LPIN1 (Lpin1)
6. DG(19:0/a-25:0/0:0) + Isotetracosanoyl-CoA => Coenzyme A + TG(19:0/a-25:0/i-24:0); catalysed by Diacylglycerol O-acyltransferase 1 (Dgat1)

Linked pathways
Glycolysis via Dihydroxyacetone phosphate

Proteins
Diacylglycerol O-acyltransferase 1 (Dgat1, Q9Z2A7); Glycerol-3-phosphate acyltransferase 1, mitochondrial (Gpam, Q61586); Phosphatidate phosphatase LPIN1 (Lpin1, Q91ZP3); 1-acyl-sn-glycerol-3-phosphate acyltransferase beta (Agpat2, Q8K3K7); Glycerol-3-phosphate dehydrogenase [NAD(+)], cytoplasmic (Gpd1, P13707)

Metabolites
Anteisopentacosanoyl-CoA; Coenzyme A; DG(19:0/a-25:0/0:0); Dihydroxyacetone phosphate; Glycerol 3-phosphate; Hydrogen Ion; Isotetracosanoyl-CoA; LPA(19:0/0:0); NAD; NADH; Nonadecanoyl-CoA; PA(19:0/a-25:0); Phosphate; TG(19:0/a-25:0/i-24:0); Water

References
PMID 8944226